One subsystem of AGORA 1.03 Clostridium difficile CD196, a genome-scale metabolic model of Clostridium difficile CD196: 18 reactions and 18 genes.

1. S-adenosylhomocysteine nucleosidase reversible, EC 3.2.2.9
   S-Adenosyl-L-homocysteine + H2O ⇌ Adenine + S-Ribosyl-L-homocysteine  (cytosol)
   Genes: (645462.11.peg.2603 or 645462.11.peg.2567) and (645462.11.peg.2603 or 645462.11.peg.2567)

2. S-ribosylhomocysteine cleavage enzyme, EC 4.4.1.21
   S-Ribosyl-L-homocysteine → 4,5-dihydroxy-2,3-pentanedione + L-homocysteine  (cytosol)
   Genes: 645462.11.peg.3607

3. O-Acetyl-L-homoserine acetate-lyase
   O-Acetyl-L-homoserine + Reduced thioredoxin + thiosulfate(2-) ⇌ acetate + H+ + L-homocysteine + Sulfite + Oxidized thioredoxin  (cytosol)
   Genes: 645462.11.peg.1854

4. cysteine synthase (Thiosulfate)
   O-Acetyl-L-serine + Reduced thioredoxin + thiosulfate(2-) ⇌ acetate + L-cysteine + H+ + Sulfite + Oxidized thioredoxin  (cytosol)
   Genes: 645462.11.peg.1606

5. O-Acetyl-L-homoserine succinate-lyase (adding cysteine), EC 2.5.1.48
   O-Acetyl-L-homoserine + L-cysteine → acetate + L-cystathionine + H+  (cytosol)

6. cystathionine b-lyase, EC 4.4.1.8
   L-cystathionine + H2O → L-homocysteine + Ammonium + pyruvate  (cytosol)
   Genes: 645462.11.peg.1910 or 645462.11.peg.2693 or 645462.11.peg.2731 or 645462.11.peg.2982

7. Methionine Synthase, EC 2.1.1.13
   5-Methyltetrahydrofolate + L-homocysteine → H+ + L-methionine + 5,6,7,8-Tetrahydrofolate  (cytosol)
   Genes: 645462.11.peg.298

8. Methionine Adenosyltransferase, EC 2.5.1.6
   ATP + H2O + L-methionine → S-Adenosyl-L-methionine + phosphate + Diphosphate  (cytosol)
   Genes: 645462.11.peg.145

9. methionine g lyase, EC 4.4.1.11
   H2O + L-methionine → 2-Oxobutanoate + Methanethiol + Ammonium  (cytosol)

10. O-succinylhomoserine lyase (elimination), reversible, EC 2.5.1.48, 4.2.99.9, 4.3.1
   H2O + O-Succinyl-L-homoserine ⇌ 2-Oxobutanoate + H+ + Ammonium + Succinate  (cytosol)

11. O-succinylhomoserine lyase (L-cysteine), EC 2.5.1.48
   L-cysteine + O-Succinyl-L-homoserine → L-cystathionine + H+ + Succinate  (cytosol)
   Genes: 645462.11.peg.1089 and 645462.11.peg.1095

12. homoserine O-trans-acetylase, EC 2.3.1.31
   Acetyl-CoA + L-homoserine ⇌ O-Acetyl-L-homoserine + CoA  (cytosol)

13. O-acetylhomoserine (thiol)-lyase, EC 2.5.1.49
   O-Acetyl-L-homoserine + Hydrogen sulfide → acetate + H+ + L-homocysteine  (cytosol)
   Genes: 645462.11.peg.1854

14. homoserine O-succinyltransferase, EC 2.3.1.46
   L-homoserine + Succinyl-CoA → CoA + O-Succinyl-L-homoserine  (cytosol)
   Genes: 645462.11.peg.1855

15. O-succinylhomoserine lyase (H2S), irreversible, EC 2.5.1.-, 2.5.1.48
   Hydrogen sulfide + O-Succinyl-L-homoserine → H+ + L-homocysteine + Succinate  (cytosol)
   Genes: 645462.11.peg.1854

16. Serine acetyltransferase (EC 2.3.1.30)
   Acetyl-CoA + L-serine → O-Acetyl-L-serine + CoA  (cytosol)
   Genes: 645462.11.peg.1607 or 645462.11.peg.1684 or 645462.11.peg.3237

17. cysteine synthase, EC 2.5.1.47, 2.5.1.65
   O-Acetyl-L-serine + Hydrogen sulfide → acetate + L-cysteine + H+  (cytosol)
   Genes: 645462.11.peg.1606

18. L-Serine Ammonia-Lyase Ec:4.3.1.17
   L-serine → Ammonium + pyruvate  (cytosol)
   Genes: 645462.11.peg.3232

Genes: 645462.11.peg.2603, 645462.11.peg.2567, 645462.11.peg.1854, 645462.11.peg.1606, 645462.11.peg.1910, 645462.11.peg.2693, 645462.11.peg.2731, 645462.11.peg.2982, 645462.11.peg.1855, 645462.11.peg.145, 645462.11.peg.298, 645462.11.peg.3607, 645462.11.peg.1607, 645462.11.peg.1684, 645462.11.peg.3237, 645462.11.peg.1089, 645462.11.peg.1095, 645462.11.peg.3232

Subsystem: Methionine and cysteine metabolism